A KEGG organism pathway
Organism: Paenibacillus sp. FSL H7-0737 (Prokaryotes > Bacteria > Bacilli > Paenibacillus)
Genes are placed on KEGG's reference pathway by orthology. The organism may not use every step.

[Reaction sequence 1 (genes listed for only part of it)]
1. Acetyl-CoA + Oxaloacetate <=> Citrate. Citrate + CoA <=> Acetyl-CoA + H2O + Oxaloacetate (R00351, EC 2.3.3.1, 2.3.3.5). Catalysed by citrate synthase: H70737_09195.
2. Citrate <=> cis-Aconitate. Citrate <=> cis-Aconitate + H2O (R01325, EC 4.2.1.3). Catalysed by aconitate hydratase: H70737_03070.
3. cis-Aconitate <=> Isocitrate. Isocitrate <=> cis-Aconitate + H2O (R01900, EC 4.2.1.3). Catalysed by aconitate hydratase: H70737_03070.
4. Isocitrate => Glyoxylate. Reaction R00479. No gene is listed for this step.
5. Acetyl-CoA + Glyoxylate => (S)-Malate. Reaction R00472 or R00473 then R10612. No gene is listed for this step.
6. (S)-Malate <=> Oxaloacetate. (S)-Malate + NAD+ <=> Oxaloacetate + NADH + H+ (R00342, EC 1.1.1.37). Catalysed by malate dehydrogenase: H70737_09205.

[Further reactions]
- Acetyl-CoA => Acetoacetyl-CoA. 2 Acetyl-CoA <=> CoA + Acetoacetyl-CoA (R00238, EC 2.3.1.9). Catalysed by acetyl-CoA C-acetyltransferase: H70737_06305.
- (R)-3-Hydroxybutanoyl-CoA => Crotonoyl-CoA. (R)-3-Hydroxybutanoyl-CoA <=> Crotonoyl-CoA + H2O (R03027, EC 4.2.1.55). Catalysed by 3-hydroxybutyryl-CoA dehydratase: H70737_06315.
- 2-Phosphoglycolate => Glycolate. 2-Phosphoglycolate + H2O <=> Glycolate + Orthophosphate (R01334, EC 3.1.3.18). Catalysed by phosphoglycolate phosphatase: H70737_09050, H70737_07960, H70737_01480, H70737_13760.
- Hydrogen peroxide => Oxygen. 2 Hydrogen peroxide <=> Oxygen + 2 H2O (R00009, EC 1.11.1.6). Catalysed by catalase: H70737_29300, H70737_04275, H70737_29765.
- Glycine => L-Serine. 5,10-Methylenetetrahydrofolate + Glycine + H2O <=> Tetrahydrofolate + L-Serine (R00945, EC 2.1.2.1). Catalysed by glycine hydroxymethyltransferase: H70737_28500.
- Glycine => Ammonia. Glycine + Tetrahydrofolate + NAD+ <=> 5,10-Methylenetetrahydrofolate + Ammonia + CO2 + NADH + H+ (R01221, EC 1.4.1.27). Catalysed by glycine cleavage system P protein (glycine dehydrogenase) subunit 1: H70737_27950; glycine cleavage system P protein (glycine dehydrogenase) subunit 2: H70737_27955; dihydrolipoyl dehydrogenase: H70737_21750, H70737_16675, H70737_03875; glycine cleavage system T protein (aminomethyltransferase): H70737_27945; glycine cleavage system H protein: H70737_27940.
- L-Glutamate => L-Glutamine. ATP + L-Glutamate + Ammonia <=> ADP + Orthophosphate + L-Glutamine (R00253, EC 6.3.1.2). Catalysed by glutamine synthetase: H70737_16940, H70737_08300.
- D-Glycerate => 2-Phospho-D-glycerate. D-Glycerate + ATP <=> 2-Phospho-D-glycerate + ADP (R08572, EC 2.7.1.165). Catalysed by glycerate 2-kinase: H70737_29345.
- Acetate => Acetyl-CoA. ATP + Acetate + CoA <=> AMP + Diphosphate + Acetyl-CoA (R00235, EC 6.2.1.1). Catalysed by acetyl-CoA synthetase: H70737_11780, H70737_04145.
- 4-Hydroxy-2-oxoglutarate <=> Pyruvate + Glyoxylate (R00470, EC 4.1.3.42). Catalysed by 2-dehydro-3-deoxyphosphogluconate aldolase / (4S)-4-hydroxy-2-oxoglutarate aldolase: H70737_23705.
- N-Formylderivatives => Formate. 10-Formyltetrahydrofolate + H2O <=> Formate + Tetrahydrofolate (R00944, EC 3.5.1.10). Catalysed by formyltetrahydrofolate deformylase: H70737_06055.

[Compounds on the reference map, across all species]
Oxygen; CO2; Ammonia; Pyruvate; Acetyl-CoA; L-Glutamate; 2-Oxoglutarate; Hydrogen peroxide; Acetate; Oxaloacetate; Glycine; Succinate; Glyoxylate; Formate; L-Glutamine; L-Serine; Succinyl-CoA; Propanoyl-CoA; Glycerone phosphate; Butanoyl-CoA; (S)-Malate; Citrate; Glycolate; Hydroxypyruvate; 3-Phospho-D-glycerate; Oxalate; D-Glycerate; Glycolaldehyde; Isocitrate; Oxalyl-CoA; Acetoacetyl-CoA; cis-Aconitate; meso-Tartaric acid; 2-Phospho-D-glycerate; (S)-Methylmalonyl-CoA; Formyl-CoA; Crotonoyl-CoA; Pentanoyl-CoA; (R,R)-Tartaric acid; Dihydroxyfumarate; 2-Phosphoglycolate; 4-Hydroxy-2-oxoglutarate; 2-Hydroxy-3-oxopropanoate; D-Ribulose 1,5-bisphosphate; (R)-Methylmalonyl-CoA; Ethylene glycol; Mesaconate; 3-Ethylmalate; 3-Oxalomalate; 3-Propylmalate; Formyl phosphate; 2-Hydroxy-3-oxoadipate; 2-Hydroxy-3-oxosuccinate; trans-2,3-Epoxysuccinate; (R)-3-Hydroxybutanoyl-CoA; L-threo-3-Methylaspartate; L-Malyl-CoA; L-erythro-3-Methylmalyl-CoA; 2-Methylfumaryl-CoA; N-Formylderivatives; (2S)-Ethylmalonyl-CoA; (2S)-Methylsuccinyl-CoA; (2R)-Ethylmalonyl-CoA; D-Ribulose 1-phosphate

Name of this pathway: Glyoxylate and dicarboxylate metabolism - Paenibacillus sp. FSL H7-0737
KEGG pathway paej00630
Class: Metabolism > Carbohydrate metabolism

[Modules complete in this genome]
- Glycine cleavage system (M00621)

[Related pathways]
- Glycolysis / Gluconeogenesis; Citrate cycle (TCA cycle); Pentose phosphate pathway; Ascorbate and aldarate metabolism; Fatty acid degradation; Purine metabolism; Alanine, aspartate and glutamate metabolism; Glycine, serine and threonine metabolism; Pyruvate metabolism; Carbon fixation by Calvin cycle; Vitamin B6 metabolism; Nitrogen metabolism
